Results_151012_ethanol_0.25_iMM904_NADcorrected_1127_FTHFLm_YPEtoh (tlawrence3/Tasmanian-Devil): Complex Alcohol Metabolism
Organism: Saccharomyces cerevisiae S288C
25 reactions and 17 genes.
The model file names no subsystems; reactions are grouped by the subsystem or pathway that their identifiers have in BiGG, VMH, KEGG or MetaCyc, so a group may be only a fragment of its pathway.

1. 3 Methyl 2 oxobutanoate decarboxylase, EC 4.1.1.72
   3 Methyl 2 oxobutanoate + H -> 2_methylpropanal + CO2  (cytosol)
   Genes: PDC5 or PDC1 or (PDC6 and PDC6)

2. Aldehyde dehydrogenase  isobutyl alcohol  NAD, EC 1.1.1.1
   2_methylpropanal + H + Nicotinamide adenine dinucleotide reduced -> isobutyl_alcohol + NAD+  (cytosol)
   Genes: ADH4 or ADH5 or SFA1 or ADH1 or ADH2

3. Alcohol Acetyltransferase  isobutyl alcohol
   Acetyl_CoA + isobutyl_alcohol -> Coenzyme_A + isobutyl_acetate  (cytosol)
   Genes: ATF1 or ATF2

4. Isobutyl acetate hydrolyzing esterase, EC 3.1
   H2O + isobutyl_acetate -> Acetate + H + isobutyl_alcohol  (cytosol)
   Genes: IAH1

5. Aldehyde dehydrogenase  isobutyl alcohol  NADP, EC 1.1.1, 1.1.1.1, 1.1.1.21
   2_methylpropanal + H + Nicotinamide adenine dinucleotide phosphate reduced -> isobutyl_alcohol + NADP+  (cytosol)
   Genes: CSG2 or ADH6

6. 3 Methyl 2 oxopentanoate decarboxylase, EC 4.1.1.72
   S 3 Methyl 2 oxopentanoate + H -> 2_methylbutyraldehyde + CO2  (cytosol)
   Genes: PDC1 or THI3 or PDC5 or PDC6 or ARO10

7. Aldehyde dehydrogenase  2 methylbutanol  NAD, EC 1.1.1.1, 1.1.1.2
   2_methylbutyraldehyde + H + Nicotinamide adenine dinucleotide reduced -> 2 methyl 1 butanol + NAD+  (cytosol)
   Genes: ADH5 or ADH2 or SFA1 or ADH4 or ADH1

8. Alcohol Acetyltransferase  2 methylbutanol
   2 methyl 1 butanol + Acetyl_CoA -> 2 methylbutyl acetate + Coenzyme_A  (cytosol)
   Genes: ATF1 or ATF2

9. Aldehyde dehydrogenase  2 methylbutanol  NADP, EC 1.1.1.2, 1.1.1.21
   2_methylbutyraldehyde + H + Nicotinamide adenine dinucleotide phosphate reduced -> 2 methyl 1 butanol + NADP+  (cytosol)
   Genes: YPR1 or ADH6 or CSG2

10. 4 Methyl 2 oxopentanoate decarboxylase, EC 4.1.1.1
   4 Methyl 2 oxopentanoate + H -> 3_Methylbutanal + CO2  (cytosol)
   Genes: THI3 or ARO10

11. Aldehyde dehydrogenase  isoamyl alcohol  NAD, EC 1.1.1.1, 1.1.1.265
   3_Methylbutanal + H + Nicotinamide adenine dinucleotide reduced -> Isoamyl_alcohol + NAD+  (cytosol)
   Genes: SFA1 or ADH4 or ADH2 or ADH1 or ADH5

12. Alcohol Acetyltransferase  isoamyl alcohol, EC 2.3.1.84
   Acetyl_CoA + Isoamyl_alcohol -> Coenzyme_A + isoamyl_acetate  (cytosol)
   Genes: ATF1 or ATF2

13. Isoamyl acetate hydrolyzing esterase, EC 3.1
   H2O + isoamyl_acetate -> Acetate + H + Isoamyl_alcohol  (cytosol)
   Genes: IAH1

14. Aldehyde dehydrogenase  isoamyl alcohol  NADP, EC 1.1.1.265
   3_Methylbutanal + H + Nicotinamide adenine dinucleotide phosphate reduced -> Isoamyl_alcohol + NADP+  (cytosol)
   Genes: ADH6 or CSG2

15. Aldehyde dehydrogenase  2 methylbutanol  NAD   mitochondrial, EC 1.1.1.1, 1.1.1.2
   2_methylbutyraldehyde + H + Nicotinamide adenine dinucleotide reduced -> 2 methyl 1 butanol + NAD+  (mitochondrion)
   Genes: ADH3

16. Aldehyde dehydrogenase  isobutyl alcohol  NAD   mitochondrial, EC 1.1.1.1
   2_methylpropanal + H + Nicotinamide adenine dinucleotide reduced -> isobutyl_alcohol + NAD+  (mitochondrion)
   Genes: ADH3

17. Aldehyde dehydrogenase  isoamyl alcohol  NAD   mitochondrial, EC 1.1.1.1, 1.1.1.265
   3_Methylbutanal + H + Nicotinamide adenine dinucleotide reduced -> Isoamyl_alcohol + NAD+  (mitochondrion)
   Genes: ADH3

18. Aldehyde dehydrogenase  2 phenylethanol  NAD, EC 1.1.1.1, 1.1.1.90
   H + Nicotinamide adenine dinucleotide reduced + Phenylacetaldehyde -> 2_phenylethanol + NAD+  (cytosol)
   Genes: ADH4 or ADH2 or SFA1 or ADH1 or ADH5

19. Alcohol Acetyltransferase  Phenylethanol alcohol, EC 2.3.1.224
   2_phenylethanol + Acetyl_CoA -> Coenzyme_A + Phenethyl_acetate  (cytosol)
   Genes: ATF1 or ATF2

20. Aldehyde dehydrogenase  2 phenylethanol  NAD   mitochondrial, EC 1.1.1.1, 1.1.1.90
   H + Nicotinamide adenine dinucleotide reduced + Phenylacetaldehyde -> 2_phenylethanol + NAD+  (mitochondrion)
   Genes: ADH3

21. Aldehyde dehydrogenase  2 phenylethanol  NADP, EC 1.1.1, 1.1.1.21
   H + Nicotinamide adenine dinucleotide phosphate reduced + Phenylacetaldehyde -> 2_phenylethanol + NADP+  (cytosol)
   Genes: ADH6 or CSG2

22. Aldehyde dehydrogenase  tryptophol  NAD, EC 1.1.1.190
   H + Indole 3 acetaldehyde + Nicotinamide adenine dinucleotide reduced -> Indole 3 ethanol + NAD+  (cytosol)
   Genes: ADH4 or SFA1 or ADH2 or ADH5 or ADH1

23. Aldehyde dehydrogenase  tryptophol  NAD   mitochondrial, EC 1.1.1.190
   H + Indole 3 acetaldehyde + Nicotinamide adenine dinucleotide reduced -> Indole 3 ethanol + NAD+  (mitochondrion)
   Genes: ADH3

24. Ethyl acetate hydrolyzing esterase
   Acetic_ester + H2O -> Acetate + Ethanol + H  (cytosol)
   Genes: IAH1

25. Alcohol Acetyltransferase  ethanol
   Acetyl_CoA + Ethanol -> Acetic_ester + Coenzyme_A  (cytosol)
   Genes: ATF1 or ATF2